Monoterpenoid biosynthesis in Chlamydia trachomatis E/SW3
Subsystem of Path2Models BMID000000142535, a genome-scale metabolic model of Chlamydia trachomatis E/SW3. It holds 2 reactions.
The model assigns no subsystems; reactions are grouped by the KEGG pathway of their KEGG reaction, so a group may be only a fragment of its pathway. Arrows are two-way because the pipeline did not curate directions.

reaction | equation | compartment | EC | gene rule | PMID
geranyl-diphosphate diphosphate-lyase [(3S)-linalool-forming] | Geranyl diphosphate + H2O ⇌ diphosphate(3-) + (S)-linalool | intracellular | 4.2.3.-, 4.2.3.25 | - | -
geranyl-diphosphate diphosphate-lyase [(3R)-linalool-forming] | Geranyl diphosphate + H2O ⇌ diphosphate(3-) + (R)-linalool | intracellular | 4.2.3.26 | - | -